# Biosynthesis of amino acids - Bacillus toyonensis
KEGG pathway bty01230
Organism: Bacillus toyonensis (Prokaryotes > Bacteria > Bacilli > Bacillus)
Genes are placed on KEGG's reference pathway by orthology. The organism may not use every step.
Class: Pathway map

[Valine/isoleucine biosynthesis, pyruvate => valine / 2-oxobutanoate => isoleucine (module M00019, complete in this genome)]
1. Pyruvate => (S)-2-Acetolactate. (S)-2-Acetolactate + CO2 <=> 2 Pyruvate (R00226, EC 2.2.1.6). Catalysed by acetolactate synthase I/II/III large subunit: Btoyo_3551, Btoyo_4039, Btoyo_4407; acetolactate synthase I/III small subunit: Btoyo_4040, Btoyo_4408.
2. (S)-2-Acetolactate <=> 3-Hydroxy-3-methyl-2-oxobutanoic acid (R05071, EC 1.1.1.86). Catalysed by ketol-acid reductoisomerase: Btoyo_4041, Btoyo_4409.
3. 3-Hydroxy-3-methyl-2-oxobutanoic acid => (R)-2,3-Dihydroxy-3-methylbutanoate. (R)-2,3-Dihydroxy-3-methylbutanoate + NADP+ <=> 3-Hydroxy-3-methyl-2-oxobutanoic acid + NADPH + H+ (R04440, EC 1.1.1.86). Catalysed by ketol-acid reductoisomerase: Btoyo_4041, Btoyo_4409.
Alternative to steps 2-3: (S)-2-Acetolactate => (R)-2,3-Dihydroxy-3-methylbutanoate. (R)-2,3-Dihydroxy-3-methylbutanoate + NADP+ <=> (S)-2-Acetolactate + NADPH + H+ (R04439, EC 1.1.1.86). Catalysed by ketol-acid reductoisomerase: Btoyo_4041, Btoyo_4409.
4. (R)-2,3-Dihydroxy-3-methylbutanoate => 3-Methyl-2-oxobutanoic acid. (R)-2,3-Dihydroxy-3-methylbutanoate <=> 3-Methyl-2-oxobutanoic acid + H2O (R04441, EC 4.2.1.9). Catalysed by dihydroxy-acid dehydratase: Btoyo_4410.
5. 3-Methyl-2-oxobutanoic acid <=> L-Valine. L-Valine + 2-Oxoglutarate <=> 3-Methyl-2-oxobutanoic acid + L-Glutamate (R01214, EC 2.6.1.42). Catalysed by branched-chain amino acid aminotransferase: Btoyo_4038, Btoyo_4406.
6. New starting compound: 2-Oxobutanoate => (S)-2-Aceto-2-hydroxybutanoate. Pyruvate + 2-Oxobutanoate <=> (S)-2-Aceto-2-hydroxybutanoate + CO2 (R08648, EC 2.2.1.6). Catalysed by acetolactate synthase I/II/III large subunit: Btoyo_3551, Btoyo_4039, Btoyo_4407; acetolactate synthase I/III small subunit: Btoyo_4040, Btoyo_4408.
7. (S)-2-Aceto-2-hydroxybutanoate <=> (R)-3-Hydroxy-3-methyl-2-oxopentanoate (R05069, EC 1.1.1.86). Catalysed by ketol-acid reductoisomerase: Btoyo_4041, Btoyo_4409.
8. (R)-3-Hydroxy-3-methyl-2-oxopentanoate => (R)-2,3-Dihydroxy-3-methylpentanoate. (R)-2,3-Dihydroxy-3-methylpentanoate + NADP+ <=> (R)-3-Hydroxy-3-methyl-2-oxopentanoate + NADPH + H+ (R05068, EC 1.1.1.86). Catalysed by ketol-acid reductoisomerase: Btoyo_4041, Btoyo_4409.
9. (R)-2,3-Dihydroxy-3-methylpentanoate => (S)-3-Methyl-2-oxopentanoic acid. (R)-2,3-Dihydroxy-3-methylpentanoate <=> (S)-3-Methyl-2-oxopentanoic acid + H2O (R05070, EC 4.2.1.9). Catalysed by dihydroxy-acid dehydratase: Btoyo_4410.
10. (S)-3-Methyl-2-oxopentanoic acid <=> L-Isoleucine. L-Isoleucine + 2-Oxoglutarate <=> (S)-3-Methyl-2-oxopentanoic acid + L-Glutamate (R02199, EC 2.6.1.42). Catalysed by branched-chain amino acid aminotransferase: Btoyo_4038, Btoyo_4406.

[Lysine biosynthesis, acetyl-DAP pathway, aspartate => lysine (module M00525, complete in this genome)]
1. L-Aspartate => 4-Phospho-L-aspartate. ATP + L-Aspartate <=> ADP + 4-Phospho-L-aspartate (R00480, EC 2.7.2.4). Catalysed by aspartate kinase: Btoyo_1035, Btoyo_4380.
2. 4-Phospho-L-aspartate => L-Aspartate 4-semialdehyde. L-Aspartate 4-semialdehyde + Orthophosphate + NADP+ <=> 4-Phospho-L-aspartate + NADPH + H+ (R02291, EC 1.2.1.11). Catalysed by aspartate-semialdehyde dehydrogenase: Btoyo_1036.
3. L-Aspartate 4-semialdehyde => (2S,4S)-4-Hydroxy-2,3,4,5-tetrahydrodipicolinate. L-Aspartate 4-semialdehyde + Pyruvate <=> (2S,4S)-4-Hydroxy-2,3,4,5-tetrahydrodipicolinate + H2O (R10147, EC 4.3.3.7). Catalysed by 4-hydroxy-tetrahydrodipicolinate synthase: Btoyo_0117, Btoyo_1034.
4. (2S,4S)-4-Hydroxy-2,3,4,5-tetrahydrodipicolinate => 2,3,4,5-Tetrahydrodipicolinate. 2,3,4,5-Tetrahydrodipicolinate + NAD+ + H2O <=> (2S,4S)-4-Hydroxy-2,3,4,5-tetrahydrodipicolinate + NADH + H+ (R04198, EC 1.17.1.8). Catalysed by 4-hydroxy-tetrahydrodipicolinate reductase: Btoyo_4170. Alternatively: 2,3,4,5-Tetrahydrodipicolinate + NADP+ + H2O <=> (2S,4S)-4-Hydroxy-2,3,4,5-tetrahydrodipicolinate + NADPH + H+ (R04199, EC 1.17.1.8). Catalysed by 4-hydroxy-tetrahydrodipicolinate reductase: Btoyo_4170.
5. 2,3,4,5-Tetrahydrodipicolinate => N-Acetyl-L-2-amino-6-oxopimelate. 2,3,4,5-Tetrahydrodipicolinate + Acetyl-CoA + H2O <=> N-Acetyl-L-2-amino-6-oxopimelate + CoA (R04364, EC 2.3.1.89). Catalysed by tetrahydrodipicolinate N-acetyltransferase: Btoyo_1225.
6. N-Acetyl-L-2-amino-6-oxopimelate => N6-Acetyl-LL-2,6-diaminoheptanedioate. N6-Acetyl-LL-2,6-diaminoheptanedioate + 2-Oxoglutarate <=> N-Acetyl-L-2-amino-6-oxopimelate + L-Glutamate (R04467, EC 2.6.1.-). Catalysed by aminotransferase: Btoyo_1252.
7. N6-Acetyl-LL-2,6-diaminoheptanedioate => LL-2,6-Diaminoheptanedioate. N6-Acetyl-LL-2,6-diaminoheptanedioate + H2O <=> Acetate + LL-2,6-Diaminoheptanedioate (R02733, EC 3.5.1.47). Catalysed by N-acetyldiaminopimelate deacetylase: Btoyo_1224.
8. LL-2,6-Diaminoheptanedioate <=> meso-2,6-Diaminoheptanedioate (R02735, EC 5.1.1.7). Catalysed by diaminopimelate epimerase: Btoyo_2180.
9. meso-2,6-Diaminoheptanedioate => L-Lysine. meso-2,6-Diaminoheptanedioate <=> L-Lysine + CO2 (R00451, EC 4.1.1.20). Catalysed by diaminopimelate decarboxylase: Btoyo_4061.

[Methionine biosynthesis, aspartate => homoserine => methionine (module M00017, complete in this genome)]
1. L-Aspartate => 4-Phospho-L-aspartate. Reaction R00480 (Btoyo_1035, Btoyo_4380), as in step 1 of module M00525.
2. 4-Phospho-L-aspartate => L-Aspartate 4-semialdehyde. Reaction R02291 (Btoyo_1036), as in step 2 of module M00525.
3. L-Aspartate 4-semialdehyde => L-Homoserine. L-Homoserine + NAD+ <=> L-Aspartate 4-semialdehyde + NADH + H+ (R01773, EC 1.1.1.3). Catalysed by homoserine dehydrogenase: Btoyo_2600, Btoyo_4539. Alternatively: L-Homoserine + NADP+ <=> L-Aspartate 4-semialdehyde + NADPH + H+ (R01775, EC 1.1.1.3). Catalysed by homoserine dehydrogenase: Btoyo_2600, Btoyo_4539.
4. L-Homoserine => O-Succinyl-L-homoserine. Succinyl-CoA + L-Homoserine <=> CoA + O-Succinyl-L-homoserine (R01777, EC 2.3.1.46). Catalysed by homoserine O-acetyltransferase/O-succinyltransferase: Btoyo_1971; homoserine O-succinyltransferase/O-acetyltransferase: Btoyo_2601.
5. O-Succinyl-L-homoserine => L-Cystathionine. O-Succinyl-L-homoserine + L-Cysteine <=> L-Cystathionine + Succinate (R03260, EC 2.5.1.48). Catalysed by cystathionine gamma-synthase: Btoyo_1499.
6. From the product of step 3: L-Homoserine => O-Phospho-L-homoserine. ATP + L-Homoserine <=> ADP + O-Phospho-L-homoserine (R01771, EC 2.7.1.39). Catalysed by homoserine kinase: Btoyo_4541.
7. O-Phospho-L-homoserine => L-Cystathionine. Reaction R13363. No gene is listed for this step.
8. L-Cystathionine => L-Homocysteine. L-Cystathionine + H2O <=> L-Homocysteine + Ammonia + Pyruvate (R01286, EC 4.4.1.13). Catalysed by cysteine-S-conjugate beta-lyase: Btoyo_1500; cysteine-S-conjugate beta-lyase: Btoyo_2152.
9. L-Homocysteine => L-Methionine. 5-Methyltetrahydrofolate + L-Homocysteine <=> Tetrahydrofolate + L-Methionine (R00946, EC 2.1.1.13). Catalysed by 5-methyltetrahydrofolate--homocysteine methyltransferase: Btoyo_1497; methionine synthase / methylenetetrahydrofolate reductase (NADH): Btoyo_1498. Alternatively: 5-Methyltetrahydropteroyltri-L-glutamate + L-Homocysteine <=> Tetrahydropteroyltri-L-glutamate + L-Methionine (R04405, EC 2.1.1.14). Catalysed by 5-methyltetrahydropteroyltriglutamate--homocysteine methyltransferase: Btoyo_1246.

[Histidine biosynthesis, PRPP => histidine (module M00026, complete in this genome)]
1. 5-Phospho-alpha-D-ribose 1-diphosphate => 1-(5-Phospho-D-ribosyl)-ATP. 1-(5-Phospho-D-ribosyl)-ATP + Diphosphate <=> ATP + 5-Phospho-alpha-D-ribose 1-diphosphate (R01071, EC 2.4.2.17). Catalysed by ATP phosphoribosyltransferase: Btoyo_4047; ATP phosphoribosyltransferase regulatory subunit: Btoyo_4046.
2. 1-(5-Phospho-D-ribosyl)-ATP => Phosphoribosyl-AMP. 1-(5-Phospho-D-ribosyl)-ATP + H2O <=> Phosphoribosyl-AMP + Diphosphate (R04035, EC 3.6.1.31). Catalysed by phosphoribosyl-ATP pyrophosphohydrolase: Btoyo_4054.
3. Phosphoribosyl-AMP => 5-(5-Phospho-D-ribosylaminoformimino)-1-(5-phosphoribosyl)-imidazole-4-carboxamide. Phosphoribosyl-AMP + H2O <=> 5-(5-Phospho-D-ribosylaminoformimino)-1-(5-phosphoribosyl)-imidazole-4-carboxamide (R04037, EC 3.5.4.19). Catalysed by phosphoribosyl-AMP cyclohydrolase: Btoyo_4053.
4. 5-(5-Phospho-D-ribosylaminoformimino)-1-(5-phosphoribosyl)-imidazole-4-carboxamide <=> N-(5'-Phospho-D-1'-ribulosylformimino)-5-amino-1-(5''-phospho-D-ribosyl)-4-imidazolecarboxamide (R04640, EC 5.3.1.16). Catalysed by phosphoribosylformimino-5-aminoimidazole carboxamide ribotide isomerase: Btoyo_4051.
5. N-(5'-Phospho-D-1'-ribulosylformimino)-5-amino-1-(5''-phospho-D-ribosyl)-4-imidazolecarboxamide => D-erythro-1-(Imidazol-4-yl)glycerol 3-phosphate. N-(5'-Phospho-D-1'-ribulosylformimino)-5-amino-1-(5''-phospho-D-ribosyl)-4-imidazolecarboxamide + L-Glutamine <=> D-erythro-1-(Imidazol-4-yl)glycerol 3-phosphate + 1-(5'-Phosphoribosyl)-5-amino-4-imidazolecarboxamide + L-Glutamate (R04558, EC 4.3.2.10). Catalysed by imidazole glycerol-phosphate synthase subunit HisF: Btoyo_4052; imidazole glycerol-phosphate synthase subunit HisH: Btoyo_4050.
6. D-erythro-1-(Imidazol-4-yl)glycerol 3-phosphate => 3-(Imidazol-4-yl)-2-oxopropyl phosphate. D-erythro-1-(Imidazol-4-yl)glycerol 3-phosphate <=> 3-(Imidazol-4-yl)-2-oxopropyl phosphate + H2O (R03457, EC 4.2.1.19). Catalysed by imidazoleglycerol-phosphate dehydratase: Btoyo_4049.
7. 3-(Imidazol-4-yl)-2-oxopropyl phosphate => L-Histidinol phosphate. L-Histidinol phosphate + 2-Oxoglutarate <=> 3-(Imidazol-4-yl)-2-oxopropyl phosphate + L-Glutamate (R03243, EC 2.6.1.9). Catalysed by histidinol-phosphate aminotransferase: Btoyo_0237, Btoyo_4155.
8. L-Histidinol phosphate => L-Histidinol. L-Histidinol phosphate + H2O <=> L-Histidinol + Orthophosphate (R03013, EC 3.1.3.15). Catalysed by histidinol-phosphatase (PHP family): Btoyo_4055.
9. L-Histidinol => L-Histidinal. L-Histidinol + NAD+ <=> L-Histidinal + NADH + H+ (R03012, EC 1.1.1.23). Catalysed by histidinol dehydrogenase: Btoyo_4048.
10. L-Histidinal => L-Histidine. L-Histidinal + H2O + NAD+ <=> L-Histidine + NADH + H+ (R01163, EC 1.1.1.23). Catalysed by histidinol dehydrogenase: Btoyo_4048.

[Shikimate pathway, phosphoenolpyruvate + erythrose-4P => chorismate (module M00022, complete in this genome)]
1. Phosphoenolpyruvate + D-Erythrose 4-phosphate => 2-Dehydro-3-deoxy-D-arabino-heptonate 7-phosphate. Phosphoenolpyruvate + D-Erythrose 4-phosphate + H2O <=> 2-Dehydro-3-deoxy-D-arabino-heptonate 7-phosphate + Orthophosphate (R01826, EC 2.5.1.54). Catalysed by 3-deoxy-7-phosphoheptulonate synthase / chorismate mutase: Btoyo_0239.
2. 2-Dehydro-3-deoxy-D-arabino-heptonate 7-phosphate => 3-Dehydroquinate. 2-Dehydro-3-deoxy-D-arabino-heptonate 7-phosphate <=> 3-Dehydroquinate + Orthophosphate (R03083, EC 4.2.3.4). Catalysed by 3-dehydroquinate synthase: Btoyo_4154.
3. 3-Dehydroquinate => 3-Dehydroshikimate. 3-Dehydroquinate <=> 3-Dehydroshikimate + H2O (R03084, EC 4.2.1.10). Catalysed by 3-dehydroquinate dehydratase II: Btoyo_1443.
4. 3-Dehydroshikimate => Shikimate. Shikimate + NADP+ <=> 3-Dehydroshikimate + NADPH + H+ (R02413, EC 1.1.1.25). Catalysed by shikimate dehydrogenase: Btoyo_1574.
5. Shikimate => Shikimate 3-phosphate. ATP + Shikimate <=> ADP + Shikimate 3-phosphate (R02412, EC 2.7.1.71). Catalysed by shikimate kinase: Btoyo_1478.
6. Shikimate 3-phosphate => 5-O-(1-Carboxyvinyl)-3-phosphoshikimate. Phosphoenolpyruvate + Shikimate 3-phosphate <=> Orthophosphate + 5-O-(1-Carboxyvinyl)-3-phosphoshikimate (R03460, EC 2.5.1.19). Catalysed by 3-phosphoshikimate 1-carboxyvinyltransferase: Btoyo_0235.
7. 5-O-(1-Carboxyvinyl)-3-phosphoshikimate => Chorismate. 5-O-(1-Carboxyvinyl)-3-phosphoshikimate <=> Chorismate + Orthophosphate (R01714, EC 4.2.3.5). Catalysed by chorismate synthase: Btoyo_0238, Btoyo_4153.

[Glycolysis, core module involving three-carbon compounds (module M00002, complete in this genome)]
1. Glycerone phosphate <=> D-Glyceraldehyde 3-phosphate. D-Glyceraldehyde 3-phosphate <=> Glycerone phosphate (R01015, EC 5.3.1.1). Catalysed by triosephosphate isomerase (TIM): Btoyo_2338.
2. D-Glyceraldehyde 3-phosphate <=> 3-Phospho-D-glyceroyl phosphate. D-Glyceraldehyde 3-phosphate + Orthophosphate + NAD+ <=> 3-Phospho-D-glyceroyl phosphate + NADH + H+ (R01061, EC 1.2.1.12, 1.2.1.59). Catalysed by glyceraldehyde 3-phosphate dehydrogenase (phosphorylating): Btoyo_2340; glyceraldehyde-3-phosphate dehydrogenase (NAD(P)+) (phosphorylating): Btoyo_1820. Alternatively: D-Glyceraldehyde 3-phosphate + Orthophosphate + NADP+ <=> 3-Phospho-D-glyceroyl phosphate + NADPH + H+ (R01063, EC 1.2.1.59). Catalysed by glyceraldehyde-3-phosphate dehydrogenase (NAD(P)+) (phosphorylating): Btoyo_1820.
3. 3-Phospho-D-glyceroyl phosphate <=> 3-Phospho-D-glycerate. ATP + 3-Phospho-D-glycerate <=> ADP + 3-Phospho-D-glyceroyl phosphate (R01512, EC 2.7.2.3). Catalysed by phosphoglycerate kinase: Btoyo_2339.
4. 3-Phospho-D-glycerate <=> 2-Phospho-D-glycerate. 2-Phospho-D-glycerate <=> 3-Phospho-D-glycerate (R01518, EC 5.4.2.11, 5.4.2.12). Catalysed by 2,3-bisphosphoglycerate-dependent phosphoglycerate mutase: Btoyo_0980, Btoyo_2213, Btoyo_4324, Btoyo_4631; 2,3-bisphosphoglycerate-independent phosphoglycerate mutase: Btoyo_2337.
5. 2-Phospho-D-glycerate <=> Phosphoenolpyruvate. 2-Phospho-D-glycerate <=> Phosphoenolpyruvate + H2O (R00658, EC 4.2.1.11). Catalysed by enolase 1/2/3: Btoyo_2336.
6. Phosphoenolpyruvate => Pyruvate. ATP + Pyruvate <=> ADP + Phosphoenolpyruvate (R00200, EC 2.7.1.40). Catalysed by pyruvate kinase: Btoyo_0552, Btoyo_1835.

[Tryptophan biosynthesis, chorismate => tryptophan (module M00023, complete in this genome)]
1. Chorismate => Anthranilate. Chorismate + Ammonia <=> Anthranilate + Pyruvate + H2O (R00985, EC 4.1.3.27). Catalysed by anthranilate synthase component I: Btoyo_3871; anthranilate synthase component II: Btoyo_3872. Alternatively: Chorismate + L-Glutamine <=> Anthranilate + Pyruvate + L-Glutamate (R00986, EC 4.1.3.27). Catalysed by anthranilate synthase component I: Btoyo_3871; anthranilate synthase component II: Btoyo_3872.
2. Anthranilate => N-(5-Phospho-D-ribosyl)anthranilate. N-(5-Phospho-D-ribosyl)anthranilate + Diphosphate <=> Anthranilate + 5-Phospho-alpha-D-ribose 1-diphosphate (R01073, EC 2.4.2.18). Catalysed by anthranilate phosphoribosyltransferase: Btoyo_3873.
3. N-(5-Phospho-D-ribosyl)anthranilate <=> 1-(2-Carboxyphenylamino)-1-deoxy-D-ribulose 5-phosphate (R03509, EC 5.3.1.24). Catalysed by phosphoribosylanthranilate isomerase: Btoyo_3875.
4. 1-(2-Carboxyphenylamino)-1-deoxy-D-ribulose 5-phosphate => Indoleglycerol phosphate. 1-(2-Carboxyphenylamino)-1-deoxy-D-ribulose 5-phosphate <=> Indoleglycerol phosphate + CO2 + H2O (R03508, EC 4.1.1.48). Catalysed by indole-3-glycerol phosphate synthase: Btoyo_3874.
5. Indoleglycerol phosphate => L-Tryptophan. L-Serine + Indoleglycerol phosphate <=> L-Tryptophan + D-Glyceraldehyde 3-phosphate + H2O (R02722, EC 4.2.1.20). Catalysed by tryptophan synthase alpha chain: Btoyo_3877; tryptophan synthase beta chain: Btoyo_3876.

[Ornithine biosynthesis, glutamate => ornithine (module M00028, complete in this genome)]
1. L-Glutamate => N-Acetyl-L-glutamate. Acetyl-CoA + L-Glutamate <=> CoA + N-Acetyl-L-glutamate (R00259, EC 2.3.1.1). Catalysed by amino-acid N-acetyltransferase: Btoyo_3520; glutamate N-acetyltransferase / amino-acid N-acetyltransferase: Btoyo_1376.
2. N-Acetyl-L-glutamate => N-Acetyl-L-glutamate 5-phosphate. ATP + N-Acetyl-L-glutamate <=> ADP + N-Acetyl-L-glutamate 5-phosphate (R02649, EC 2.7.2.8). Catalysed by acetylglutamate kinase: Btoyo_1375.
3. N-Acetyl-L-glutamate 5-phosphate => N-Acetyl-L-glutamate 5-semialdehyde. N-Acetyl-L-glutamate 5-semialdehyde + Orthophosphate + NADP+ <=> N-Acetyl-L-glutamate 5-phosphate + NADPH + H+ (R03443, EC 1.2.1.38). Catalysed by N-acetyl-gamma-glutamyl-phosphate reductase: Btoyo_1377.
4. N-Acetyl-L-glutamate 5-semialdehyde => N-Acetylornithine. N-Acetylornithine + 2-Oxoglutarate <=> N-Acetyl-L-glutamate 5-semialdehyde + L-Glutamate (R02283, EC 2.6.1.11). Catalysed by acetylornithine/N-succinyldiaminopimelate aminotransferase: Btoyo_0301, Btoyo_1374.
5. N-Acetylornithine => L-Ornithine. N-Acetylornithine + H2O <=> Acetate + L-Ornithine (R00669, EC 3.5.1.16). Catalysed by acetylornithine deacetylase: Btoyo_4880. Alternatively: N-Acetylornithine + L-Glutamate <=> L-Ornithine + N-Acetyl-L-glutamate (R02282, EC 2.3.1.35). Catalysed by glutamate N-acetyltransferase / amino-acid N-acetyltransferase: Btoyo_1376.

[Cysteine biosynthesis, methionine => cysteine (module M00609, complete in this genome)]
1. L-Methionine => S-Adenosyl-L-methionine. Orthophosphate + Diphosphate + S-Adenosyl-L-methionine <=> ATP + L-Methionine + H2O (R00177, EC 2.5.1.6). Catalysed by S-adenosylmethionine synthetase: Btoyo_2003.
2. S-Adenosyl-L-methionine <=> S-Adenosyl-L-homocysteine (R10404, EC 2.1.1.-). Catalysed by putative AdoMet-dependent methyltransferase: Btoyo_1612.
3. S-Adenosyl-L-homocysteine => S-Ribosyl-L-homocysteine. S-Adenosyl-L-homocysteine + H2O <=> S-Ribosyl-L-homocysteine + Adenine (R00194, EC 3.2.2.9). Catalysed by adenosylhomocysteine nucleosidase: Btoyo_0544, Btoyo_1611, Btoyo_4418.
4. S-Ribosyl-L-homocysteine => L-Homocysteine. S-Ribosyl-L-homocysteine <=> (S)-4,5-Dihydroxypentane-2,3-dione + L-Homocysteine (R01291, EC 4.4.1.21). Catalysed by S-ribosylhomocysteine lyase: Btoyo_2033.
5. L-Homocysteine => L-Cystathionine. O-Acetyl-L-serine + L-Homocysteine <=> L-Cystathionine + Acetate (R10305, EC 2.5.1.134). Catalysed by cystathionine beta-synthase (O-acetyl-L-serine): Btoyo_1610.
6. L-Cystathionine => L-Cysteine. L-Cystathionine + H2O <=> L-Cysteine + Ammonia + 2-Oxobutanoate (R01001, EC 4.4.1.1). Catalysed by cystathionine gamma-lyase / homocysteine desulfhydrase: Btoyo_1609.

[Pentose phosphate pathway, non-oxidative phase, fructose-6P => ribose-5P (module M00007, complete in this genome)]
1. D-Fructose 6-phosphate + D-Glyceraldehyde 3-phosphate <=> D-Erythrose 4-phosphate + D-Xylulose 5-phosphate (R01067, EC 2.2.1.1). Catalysed by transketolase: Btoyo_0609, Btoyo_0886.
2. D-Erythrose 4-phosphate + D-Fructose 6-phosphate <=> Sedoheptulose 7-phosphate + D-Glyceraldehyde 3-phosphate. Sedoheptulose 7-phosphate + D-Glyceraldehyde 3-phosphate <=> D-Erythrose 4-phosphate + D-Fructose 6-phosphate (R08575, EC 2.2.1.2). Catalysed by transaldolase: Btoyo_0607, Btoyo_3343.
3. Sedoheptulose 7-phosphate + D-Glyceraldehyde 3-phosphate <=> D-Ribose 5-phosphate + D-Xylulose 5-phosphate (R01641, EC 2.2.1.1). Catalysed by transketolase: Btoyo_0609, Btoyo_0886.
4. D-Xylulose 5-phosphate <=> D-Ribulose 5-phosphate. D-Ribulose 5-phosphate <=> D-Xylulose 5-phosphate (R01529, EC 5.1.3.1). Catalysed by ribulose-phosphate 3-epimerase: Btoyo_1097.
5. D-Ribulose 5-phosphate <=> D-Ribose 5-phosphate. D-Ribose 5-phosphate <=> D-Ribulose 5-phosphate (R01056, EC 5.3.1.6). Catalysed by ribose 5-phosphate isomerase A: Btoyo_0078; ribose 5-phosphate isomerase B: Btoyo_2521.

[Citrate cycle, first carbon oxidation, oxaloacetate => 2-oxoglutarate (module M00010, complete in this genome)]
1. Oxaloacetate + Acetyl-CoA => Citrate. Citrate + CoA <=> Acetyl-CoA + H2O + Oxaloacetate (R00351, EC 2.3.3.1, 2.3.3.5). Catalysed by citrate synthase: Btoyo_4913; 2-methylcitrate synthase: Btoyo_1831.
2. Citrate => Isocitrate. Citrate <=> cis-Aconitate + H2O (R01325, EC 4.2.1.3). Catalysed by aconitate hydratase A / 2-methylisocitrate dehydratase: Btoyo_0822. Then: Isocitrate <=> cis-Aconitate + H2O (R01900, EC 4.2.1.3). Catalysed by aconitate hydratase A / 2-methylisocitrate dehydratase: Btoyo_0822. Alternatively: Citrate <=> Isocitrate (R01324, EC 4.2.1.3). Catalysed by aconitate hydratase A / 2-methylisocitrate dehydratase: Btoyo_0822.
3. Isocitrate => 2-Oxoglutarate. Isocitrate + NADP+ <=> Oxalosuccinate + NADPH + H+ (R01899, EC 1.1.1.42). Catalysed by isocitrate dehydrogenase: Btoyo_1830. Then: Oxalosuccinate <=> 2-Oxoglutarate + CO2 (R00268, EC 1.1.1.42). Catalysed by isocitrate dehydrogenase: Btoyo_1830. Alternatively: Isocitrate + NADP+ <=> 2-Oxoglutarate + CO2 + NADPH + H+ (R00267, EC 1.1.1.42). Catalysed by isocitrate dehydrogenase: Btoyo_1830.

[Proline biosynthesis, glutamate => proline (module M00015, complete in this genome)]
1. L-Glutamate => L-Glutamyl 5-phosphate. ATP + L-Glutamate <=> ADP + L-Glutamyl 5-phosphate (R00239, EC 2.7.2.11). Catalysed by glutamate 5-kinase: Btoyo_0275.
2. L-Glutamyl 5-phosphate => L-Glutamate 5-semialdehyde. L-Glutamate 5-semialdehyde + Orthophosphate + NADP+ <=> L-Glutamyl 5-phosphate + NADPH + H+ (R03313, EC 1.2.1.41). Catalysed by glutamate-5-semialdehyde dehydrogenase: Btoyo_0274.
3. L-Glutamate 5-semialdehyde => (S)-1-Pyrroline-5-carboxylate. L-Glutamate 5-semialdehyde <=> (S)-1-Pyrroline-5-carboxylate + H2O (R03314). Non-enzymatic.
4. (S)-1-Pyrroline-5-carboxylate => L-Proline. L-Proline + NADP+ <=> (S)-1-Pyrroline-5-carboxylate + NADPH + H+ (R01251, EC 1.5.1.2). Catalysed by pyrroline-5-carboxylate reductase: Btoyo_0277, Btoyo_1382, Btoyo_2899.

[Arginine biosynthesis, ornithine => arginine (module M00844, complete in this genome)]
1. Carbamoyl phosphate + L-Ornithine => L-Citrulline. Carbamoyl phosphate + L-Ornithine <=> Orthophosphate + L-Citrulline (R01398, EC 2.1.3.3). Catalysed by ornithine carbamoyltransferase: Btoyo_1373, Btoyo_3087.
2. L-Citrulline + L-Aspartate => N-(L-Arginino)succinate. ATP + L-Citrulline + L-Aspartate <=> AMP + Diphosphate + N-(L-Arginino)succinate (R01954, EC 6.3.4.5). Catalysed by argininosuccinate synthase: Btoyo_1867.
3. N-(L-Arginino)succinate => L-Arginine + Fumarate. N-(L-Arginino)succinate <=> Fumarate + L-Arginine (R01086, EC 4.3.2.1). Catalysed by argininosuccinate lyase: Btoyo_0762, Btoyo_1866.

[Cysteine biosynthesis, serine => cysteine (module M00021, complete in this genome)]
1. L-Serine => O-Acetyl-L-serine. L-Serine + Acetyl-CoA <=> O-Acetyl-L-serine + CoA (R00586, EC 2.3.1.30). Catalysed by serine O-acetyltransferase: Btoyo_2790.
2. O-Acetyl-L-serine + Hydrogen sulfide => L-Cysteine. O-Acetyl-L-serine + Hydrogen sulfide <=> L-Cysteine + Acetate (R00897, EC 2.5.1.47). Catalysed by cysteine synthase: Btoyo_0220, Btoyo_2767, Btoyo_4394.

[Lysine biosynthesis, succinyl-DAP pathway, aspartate => lysine (module M00016, partly present)]
1. L-Aspartate => 4-Phospho-L-aspartate. Reaction R00480 (Btoyo_1035, Btoyo_4380), as in step 1 of module M00525.
2. 4-Phospho-L-aspartate => L-Aspartate 4-semialdehyde. Reaction R02291 (Btoyo_1036), as in step 2 of module M00525.
3. L-Aspartate 4-semialdehyde => (2S,4S)-4-Hydroxy-2,3,4,5-tetrahydrodipicolinate. Reaction R10147 (Btoyo_0117, Btoyo_1034), as in step 3 of module M00525.
4. (2S,4S)-4-Hydroxy-2,3,4,5-tetrahydrodipicolinate => 2,3,4,5-Tetrahydrodipicolinate. Reaction R04198 (Btoyo_4170), as in step 4 of module M00525. Alternatively: Reaction R04199 (Btoyo_4170), as in step 4 of module M00525.
5. 2,3,4,5-Tetrahydrodipicolinate => N-Succinyl-2-L-amino-6-oxoheptanedioate. Reaction R04365. No gene is listed for this step.
6. N-Succinyl-2-L-amino-6-oxoheptanedioate => N-Succinyl-LL-2,6-diaminoheptanedioate. N-Succinyl-LL-2,6-diaminoheptanedioate + 2-Oxoglutarate <=> N-Succinyl-2-L-amino-6-oxoheptanedioate + L-Glutamate (R04475, EC 2.6.1.17). Catalysed by acetylornithine/N-succinyldiaminopimelate aminotransferase: Btoyo_0301, Btoyo_1374.
7. N-Succinyl-LL-2,6-diaminoheptanedioate => LL-2,6-Diaminoheptanedioate. N-Succinyl-LL-2,6-diaminoheptanedioate + H2O <=> Succinate + LL-2,6-Diaminoheptanedioate (R02734, EC 3.5.1.18). Catalysed by succinyl-diaminopimelate desuccinylase: Btoyo_1942.
8. LL-2,6-Diaminoheptanedioate => meso-2,6-Diaminoheptanedioate. Reaction R02735 (Btoyo_2180), as in step 8 of module M00525.
9. meso-2,6-Diaminoheptanedioate => L-Lysine. Reaction R00451 (Btoyo_4061), as in step 9 of module M00525.

[Isoleucine biosynthesis, pyruvate => 2-oxobutanoate (module M00535, partly present)]
1. Pyruvate => (R)-2-Methylmalate. Reaction R07399. No gene is listed for this step.
2. (R)-2-Methylmalate => 2-Methylmaleate. (R)-2-Methylmalate <=> 2-Methylmaleate + H2O (R03896, EC 4.2.1.35). Catalysed by 3-isopropylmalate/(R)-2-methylmalate dehydratase large subunit: Btoyo_4044; 3-isopropylmalate/(R)-2-methylmalate dehydratase small subunit: Btoyo_4045.
3. 2-Methylmaleate => D-erythro-3-Methylmalate. 2-Methylmaleate + H2O <=> D-erythro-3-Methylmalate (R03898, EC 4.2.1.35). Catalysed by 3-isopropylmalate/(R)-2-methylmalate dehydratase large subunit: Btoyo_4044; 3-isopropylmalate/(R)-2-methylmalate dehydratase small subunit: Btoyo_4045.
4. D-erythro-3-Methylmalate => 2-Oxobutanoate. 2-Oxobutanoate + CO2 + NADH + H+ <=> D-erythro-3-Methylmalate + NAD+ (R00994, EC 1.1.1.85). Catalysed by 3-isopropylmalate dehydrogenase: Btoyo_4043.

[Serine biosynthesis, glycerate-3P => serine (module M00020, partly present)]
1. 3-Phospho-D-glycerate <=> 3-Phosphonooxypyruvate. 3-Phospho-D-glycerate + NAD+ <=> 3-Phosphonooxypyruvate + NADH + H+ (R01513, EC 1.1.1.95). Catalysed by D-3-phosphoglycerate dehydrogenase / 2-oxoglutarate reductase: Btoyo_0492.
2. 3-Phosphonooxypyruvate <=> O-Phospho-L-serine. O-Phospho-L-serine + 2-Oxoglutarate <=> 3-Phosphonooxypyruvate + L-Glutamate (R04173, EC 2.6.1.52). Catalysed by phosphoserine aminotransferase: Btoyo_0493.
3. O-Phospho-L-serine => L-Serine. Reaction R00582. No gene is listed for this step.

[Formaldehyde assimilation, ribulose monophosphate pathway (module M00345, partly present)]
1. D-Ribulose 5-phosphate + Formaldehyde <=> D-arabino-Hex-3-ulose 6-phosphate. Reaction R05338. No gene is listed for this step.
2. D-arabino-Hex-3-ulose 6-phosphate <=> D-Fructose 6-phosphate. Reaction R05339. No gene is listed for this step.
3. D-Fructose 6-phosphate <=> D-Fructose 1,6-bisphosphate. ATP + D-Fructose 6-phosphate <=> ADP + D-Fructose 1,6-bisphosphate (R00756, EC 2.7.1.11). Catalysed by 6-phosphofructokinase 1: Btoyo_1836.
4. D-Fructose 1,6-bisphosphate <=> D-Glyceraldehyde 3-phosphate. D-Fructose 1,6-bisphosphate <=> Glycerone phosphate + D-Glyceraldehyde 3-phosphate (R01068, EC 4.1.2.13). Catalysed by fructose-bisphosphate aldolase, class II: Btoyo_2537.

[Further reactions]
N-Acetyl-L-citrulline => L-Citrulline. N-Acetyl-L-citrulline + H2O <=> Acetate + L-Citrulline (R09107, EC 3.5.1.16). Catalysed by acetylornithine deacetylase: Btoyo_4880.
2,3,4,5-Tetrahydrodipicolinate => LL-2,6-Diaminoheptanedioate. LL-2,6-Diaminoheptanedioate + 2-Oxoglutarate <=> 2,3,4,5-Tetrahydrodipicolinate + L-Glutamate + H2O (R07613, EC 2.6.1.83). Catalysed by LL-diaminopimelate aminotransferase: Btoyo_0184.
L-Threonine => 2-Oxobutanoate. L-Threonine <=> 2-Oxobutanoate + Ammonia (R00996, EC 4.3.1.19). Catalysed by threonine dehydratase: Btoyo_3100, Btoyo_4411.
L-Arginine => L-Ornithine + Urea. L-Arginine + H2O <=> L-Ornithine + Urea (R00551, EC 3.5.3.1). Catalysed by arginase: Btoyo_2867.
O-Phospho-L-homoserine => L-Threonine. O-Phospho-L-homoserine + H2O <=> L-Threonine + Orthophosphate (R01466, EC 4.2.3.1). Catalysed by threonine synthase: Btoyo_4540.
Chorismate <=> Prephenate (R01715, EC 5.4.99.5). Catalysed by 3-deoxy-7-phosphoheptulonate synthase / chorismate mutase: Btoyo_0239.
Prephenate => Phenylpyruvate. Prephenate <=> Phenylpyruvate + H2O + CO2 (R01373, EC 4.2.1.51). Catalysed by prephenate dehydratase: Btoyo_1674.
Phenylpyruvate => L-Phenylalanine. L-Phenylalanine + 2-Oxoglutarate <=> Phenylpyruvate + L-Glutamate (R00694, EC 2.6.1.1, 2.6.1.9). Catalysed by aspartate aminotransferase: Btoyo_4184; histidinol-phosphate aminotransferase: Btoyo_0237, Btoyo_4155.
Prephenate => 3-(4-Hydroxyphenyl)pyruvate. Prephenate + NAD+ <=> 3-(4-Hydroxyphenyl)pyruvate + CO2 + NADH + H+ (R01728, EC 1.3.1.12). Catalysed by prephenate dehydrogenase: Btoyo_0236.
3-(4-Hydroxyphenyl)pyruvate => L-Tyrosine. L-Tyrosine + 2-Oxoglutarate <=> 3-(4-Hydroxyphenyl)pyruvate + L-Glutamate (R00734, EC 2.6.1.1, 2.6.1.9). Catalysed by aspartate aminotransferase: Btoyo_4184; histidinol-phosphate aminotransferase: Btoyo_0237, Btoyo_4155.
L-Arogenate => L-Phenylalanine. L-Arogenate <=> L-Phenylalanine + H2O + CO2 (R00691, EC 4.2.1.51). Catalysed by prephenate dehydratase: Btoyo_1674.
D-Ribose 5-phosphate => 5-Phospho-alpha-D-ribose 1-diphosphate. ATP + D-Ribose 5-phosphate <=> AMP + 5-Phospho-alpha-D-ribose 1-diphosphate (R01049, EC 2.7.6.1). Catalysed by ribose-phosphate pyrophosphokinase: Btoyo_2745.
Pyruvate => Oxaloacetate. ATP + Pyruvate + HCO3- <=> ADP + Orthophosphate + Oxaloacetate (R00344, EC 6.4.1.1). Catalysed by pyruvate carboxylase: Btoyo_1193.
3-Methyl-2-oxobutanoic acid => alpha-Isopropylmalate. alpha-Isopropylmalate + CoA <=> Acetyl-CoA + 3-Methyl-2-oxobutanoic acid + H2O (R01213, EC 2.3.3.13). Catalysed by 2-isopropylmalate synthase: Btoyo_4042.
alpha-Isopropylmalate => (2R,3S)-3-Isopropylmalate. (2R,3S)-3-Isopropylmalate <=> alpha-Isopropylmalate (R10170, EC 4.2.1.33). Catalysed by 3-isopropylmalate/(R)-2-methylmalate dehydratase large subunit: Btoyo_4044; 3-isopropylmalate/(R)-2-methylmalate dehydratase small subunit: Btoyo_4045.
(2R,3S)-3-Isopropylmalate => 4-Methyl-2-oxopentanoate. (2R,3S)-3-Isopropylmalate + NAD+ <=> 4-Methyl-2-oxopentanoate + CO2 + NADH + H+ (R10052, EC 1.1.1.85). Catalysed by 3-isopropylmalate dehydrogenase: Btoyo_4043.
L-Aspartate <=> Oxaloacetate. L-Aspartate + 2-Oxoglutarate <=> Oxaloacetate + L-Glutamate (R00355, EC 2.6.1.1). Catalysed by aspartate aminotransferase: Btoyo_4184.
L-Aspartate => L-Asparagine. ATP + L-Aspartate + Ammonia <=> AMP + Diphosphate + L-Asparagine (R00483, EC 6.3.1.1). Catalysed by aspartate--ammonia ligase: Btoyo_4378.
L-Aspartate => L-Asparagine. ATP + L-Aspartate + L-Glutamine + H2O <=> AMP + Diphosphate + L-Asparagine + L-Glutamate (R00578, EC 6.3.5.4). Catalysed by asparagine synthase (glutamine-hydrolysing): Btoyo_0904, Btoyo_3793, Btoyo_4330, Btoyo_4834.
L-Glutamate => L-Glutamine. ATP + L-Glutamate + Ammonia <=> ADP + Orthophosphate + L-Glutamine (R00253, EC 6.3.1.2). Catalysed by glutamine synthetase: Btoyo_0933.
L-Glutamine => L-Glutamate. 2 L-Glutamate + NADP+ <=> L-Glutamine + 2-Oxoglutarate + NADPH + H+ (R00114, EC 1.4.1.13). Catalysed by glutamate synthase (NADPH) large chain: Btoyo_3191.
Glycine <=> L-Serine. 5,10-Methylenetetrahydrofolate + Glycine + H2O <=> Tetrahydrofolate + L-Serine (R00945, EC 2.1.2.1). Catalysed by glycine hydroxymethyltransferase: Btoyo_2519.
L-Serine => Pyruvate. L-Serine <=> Pyruvate + Ammonia (R00220, EC 4.3.1.17, 4.3.1.19). Catalysed by L-serine dehydratase: Btoyo_1383, Btoyo_1384, Btoyo_4462, Btoyo_4463; threonine dehydratase: Btoyo_3100, Btoyo_4411.
(S)-1-Pyrroline-5-carboxylate => L-Proline. L-Proline + NAD+ <=> (S)-1-Pyrroline-5-carboxylate + NADH + H+ (R01248, EC 1.5.1.2). Catalysed by pyrroline-5-carboxylate reductase: Btoyo_0277, Btoyo_1382, Btoyo_2899.
O-Phospho-L-serine => L-Cysteine. O-Phospho-L-serine + Hydrogen sulfide <=> L-Cysteine + Orthophosphate (R07274, EC 2.5.1.47). Catalysed by cysteine synthase: Btoyo_0220, Btoyo_2767, Btoyo_4394.
L-Phenylalanine => L-Tyrosine. Tetrahydrobiopterin + L-Phenylalanine + Oxygen <=> Dihydrobiopterin + L-Tyrosine + H2O (R01795, EC 1.14.16.1). Catalysed by phenylalanine-4-hydroxylase: Btoyo_1595.
L-Histidinol => L-Histidine. L-Histidinol + 2 NAD+ + H2O <=> L-Histidine + 2 NADH + 2 H+ (R01158, EC 1.1.1.23). Catalysed by histidinol dehydrogenase: Btoyo_4048.
L-Leucine <=> 4-Methyl-2-oxopentanoate. L-Leucine + 2-Oxoglutarate <=> 4-Methyl-2-oxopentanoate + L-Glutamate (R01090, EC 2.6.1.42). Catalysed by branched-chain amino acid aminotransferase: Btoyo_4038, Btoyo_4406.

[Modules complete in this genome]
Lysine biosynthesis, DAP aminotransferase pathway, aspartate => lysine (M00527)
Valine/isoleucine biosynthesis, pyruvate => valine / 2-oxobutanoate => isoleucine (M00019)
Cysteine biosynthesis, serine => cysteine (M00021)
Shikimate pathway, phosphoenolpyruvate + erythrose-4P => chorismate (M00022)
Tryptophan biosynthesis, chorismate => tryptophan (M00023)
Histidine biosynthesis, PRPP => histidine (M00026)
Ornithine biosynthesis, glutamate => ornithine (M00028)
Citrate cycle, first carbon oxidation, oxaloacetate => 2-oxoglutarate (M00010)
Glycolysis, core module involving three-carbon compounds (M00002)
PRPP biosynthesis, ribose-5P => PRPP (M00005)
Lysine biosynthesis, acetyl-DAP pathway, aspartate => lysine (M00525)
Pentose phosphate pathway, non-oxidative phase, fructose-6P => ribose-5P (M00007)
Proline biosynthesis, glutamate => proline (M00015)
Methionine biosynthesis, aspartate => homoserine => methionine (M00017)
Threonine biosynthesis, aspartate => homoserine => threonine (M00018)
Isoleucine biosynthesis, threonine => 2-oxobutanoate => isoleucine (M00570)
Leucine biosynthesis, 2-oxoisovalerate => 2-oxoisocaproate (M00432)
Cysteine biosynthesis, methionine => cysteine (M00609)
Arginine biosynthesis, ornithine => arginine (M00844)
